4-amino-2-methyl-5-diphosphomethylpyrimidine biosynthesis II in an organism or community that the file does not name
Subsystem of output_pathwaytools_ec042 (PaulineGHG/aucomana), a genome-scale metabolic model of an organism or community that the file does not name. It holds 5 reactions and 5 genes.

1. pyridoxine kinase (PNKIN-RXN)
   ATP + pyridoxine -> H+ + ADP + pyridoxine 5'-phosphate  (cytosol)
   Genes: (EC042_1805) or (EC042_2627)

2. pyridoxamine 5'-phosphate oxidase (PNPOXI-RXN)
   dioxygen + pyridoxine 5'-phosphate -> hydrogen peroxide + pyridoxal 5'-phosphate  (cytosol)
   Genes: EC042_1807

3. amidophosphoribosyltransferase (PRPPAMIDOTRANS-RXN)
   5-phospho-β-D-ribosylamine + L-glutamate + diphosphate <-> 5-phospho-α-D-ribose 1-diphosphate + L-glutamine + H2O  (cytosol)
   Genes: EC042_2553

4. pyridoxine kinase (PYRIDOXKIN-RXN)
   pyridoxal + ATP -> pyridoxal 5'-phosphate + H+ + ADP  (cytosol)
   Genes: (EC042_1805) or (EC042_2627)

5. phosphomethylpyrimidine kinase (PYRIMSYN3-RXN)
   4-amino-2-methyl-5-(phosphooxymethyl)pyrimidine + ATP -> 4-amino-2-methyl-5-(diphosphooxymethyl)pyrimidine + ADP  (cytosol)
   Genes: EC042_2335